One subsystem of 1496.16373.PATRIC.KEGGprot.bhi (csbl/cdifficile_diet_interactions), a genome-scale metabolic model of an organism or community that the file does not name: 3 reactions and 5 genes.
The model file names no subsystems; reactions are grouped by the subsystem or pathway that their identifiers have in BiGG, VMH, KEGG or MetaCyc, so a group may be only a fragment of its pathway.
Identifiers like pdc:CDIF630_02124 are KEGG genes, often of other species, which seem to stand in for this genome's matching genes.

- Phosphate + Acetyl-CoA ⇌ Acetylphosphate + CoA in the cytosol. Acetyl-Coa:Phosphate Acetyltransferase (EC 2.3.1.8), encoded by pdc:CDIF630_02124 or cdc:CD196_2524 or rtg:NCTC13098_06494.
- ATP + Acetate ⇌ ADP + Acetylphosphate in the cytosol. Acetate Kinase (Ec:2.7.2.1) (EC 2.7.2.15), encoded by cdf:CD630_11750.
- Taurine + (5-L-Glutamyl)-peptide ⇌ 5-Glutamyl-taurine + Peptide in the cytosol. (5-L-Glutamyl)-Peptide:Taurine 5-Glutamyltransferase (EC 2.3.2.2), encoded by cdf:CD630_15340.

Subsystem: Taurine and hypotaurine metabolism